One subsystem of BP (cumbof/muODE), a genome-scale metabolic model of an organism or community that the file does not name: 10 reactions and 6 genes.

reaction | equation | compartment | EC | gene rule | PMID
Butanoate:CoA ligase (AMP-forming) | ATP + CoA + Butyrate → H+ + AMP + PPi + Butyryl-CoA | cytosol | 6.2.1.2, 6.2.1.3 | ABXX02000003_1_138 or ABXX02000003_1_200 or ABXX02000003_1_322 or ABXX02000005_1_97 | -
(3R)-3-Hydroxyacyl-CoA:NADP+ oxidoreductase | NADP + (R)-3-Hydroxyacyl-CoA ⇌ H+ + NADPH + 3-Oxoacyl-CoA | cytosol | 1.1.1.330 | ABXX02000003_1_22 | -
3_Hydroxybutyryl_CoA_reductase | NAD + M_3_Hydroxybutyryl_CoA ⇌ 2 H+ + NADH + Acetoacetyl-CoA | cytosol | 1.1.1.36 | ABXX02000003_1_334 | -
(R)-3-Hydroxybutanoyl-CoA:NADP+ oxidoreductase | H+ + NADPH + Acetoacetyl-CoA → NADP + (R)-3-Hydroxybutanoyl-CoA | cytosol | 1.1.1.36 | ABXX02000003_1_334 | -
(S)-3-Hydroxybutanoyl-CoA:NADP+ oxidoreductase | 2 H+ + NADPH + Acetoacetyl-CoA → NADP + 3-Hydroxybutanoyl-CoA | cytosol | 1.1.1.36 | ABXX02000003_1_334 | -
(3R)-3-Hydroxyacyl-CoA:NADP+ oxidoreductase | H+ + NADPH + 3-Oxodecanoyl-CoA ⇌ NADP + (R)-Hydroxydecanoyl-CoA | cytosol | 1.1.1.36 | ABXX02000003_1_334 | -
(R)-Hydroxyacyl-CoA:NADP oxidoreductase | H+ + NADPH + 3-Oxododecanoyl-CoA ⇌ NADP + (R)-3-Hydroxydodecanoyl-CoA | cytosol | 1.1.1.36 | ABXX02000003_1_334 | -
(3R)-3-Hydroxyacyl-CoA:NADP+ oxidoreductase | H+ + NADPH + 3-Oxotetradecanoyl-CoA ⇌ NADP + (R)-3-hydroxytetradecanoyl-coa | cytosol | 1.1.1.36 | ABXX02000003_1_334 | -
(3R)-3-Hydroxyacyl-CoA:NADP+ oxidoreductase | H+ + NADPH + 3-Oxohexanoyl-CoA ⇌ NADP + (R)-Hydroxyhexanoyl-CoA | cytosol | 1.1.1.36 | ABXX02000003_1_334 | -
(3R)-3-Hydroxyacyl-CoA:NADP+ oxidoreductase | H+ + NADPH + 3-Oxooctanoyl-CoA ⇌ NADP + (R)-Hydroxyoctanoyl-CoA | cytosol | 1.1.1.36 | ABXX02000003_1_334 | -

Genes: ABXX02000003_1_138, ABXX02000003_1_200, ABXX02000003_1_322, ABXX02000005_1_97, ABXX02000003_1_334, ABXX02000003_1_22

Subsystem: 4-oxopentanoate degradation